One subsystem of AGORA2 Escherichia coli 2733950, a genome-scale metabolic model of Escherichia coli 2733950, version 2.01: 18 reactions and 28 genes.

1. 3, 4-Dihydroxyphenylethyleneglycol:NAD+ Oxidoreductase, EC 1.1.1.1
   3,4-Dihydroxymandelaldehyde + proton + Nicotinamide adenine dinucleotide - reduced ⇌ 3,4-Dihydroxyphenylethyleneglycol + Nicotinamide adenine dinucleotide  (cytosol)
   Genes: EC2733950_RS03480 or EC2733950_RS09715 or WP_000855625.1 or EC2733950_RS08590 or EC2733950_RS24975 or EC2733950_RS21155

2. 3-Hydroxyphenylacetate,NADH:oxygen oxidoreductase (3-hydroxylating), EC 1.14.13.3
   3-Hydroxyphenylacetate + proton + Nicotinamide adenine dinucleotide - reduced + O2 → (3,4-dihydroxyphenyl)acetate + Water + Nicotinamide adenine dinucleotide  (cytosol)
   Genes: EC2733950_RS25770

3. 3,4-dihydroxyphenylacetate 2,3-dioxygenase, EC 1.13.11.15
   (3,4-dihydroxyphenyl)acetate + O2 → 5-Carboxymethyl-2-hydroxymuconate semialdehyde + proton  (cytosol)
   Genes: (EC2733950_RS25800 or WP_001506574.1) or (EC2733950_RS25800 or WP_001506574.1)

4. 4 carboxy 2 hydroxymuconate 6 semialdehyde dehydrogenase, EC 1.1.1.312
   5-Carboxymethyl-2-hydroxymuconate semialdehyde + Water + Nicotinamide adenine dinucleotide → 5-Carboxymethyl-2-hydroxymuconate + 2 proton + Nicotinamide adenine dinucleotide - reduced  (cytosol)
   Genes: EC2733950_RS25805 or WP_000757512.1

5. 5 carboxymethyl 2 hydroxymuconate delta isomerase, EC 5.3.3.10
   5-Carboxymethyl-2-hydroxymuconate ⇌ 5-Carboxy-2-oxohept-3-enedioate  (cytosol)
   Genes: EC2733950_RS25795

6. 5 carboxy 2 oxohept 3 enedioate decarboxylation, EC 4.1.1.68
   5-Carboxy-2-oxohept-3-enedioate + proton → 2-Hydroxyhepta-2-4-dienedioate + Carbon dioxide  (cytosol)
   Genes: EC2733950_RS25810

7. 2-hydroxyhepta-2,4-diene-1,7-dioate isomerase, EC 4.1.1.68
   2-Hydroxyhepta-2-4-dienedioate ⇌ 2-Oxohept-3-ene-1,7-dioate  (cytosol)
   Genes: EC2733950_RS25810 or WP_000679090.1

8. 2-oxo-hept-3-ene-1,7-dioate hydratase, EC 4.2.1.-
   2-Oxohept-3-ene-1,7-dioate + Water → 2,4-Dihydroxyhept-2-enedioate  (cytosol)
   Genes: WP_001401543.1 or EC2733950_RS25790

9. 2,4-dihydroxyhept-2-ene-1,7-dioic acid aldolase, EC 4.1.2.52
   2,4-Dihydroxyhept-2-enedioate → Pyruvate + Succinic semialdehyde  (cytosol)
   Genes: EC2733950_RS25785 or WP_000431702.1

10. 4-hydroxyphenylacetate,nadh[c]:oxygen oxidoreductase (3-hydroxylating), EC 1.14.13.3
   4-hydroxyphenylacetate + proton + Nicotinamide adenine dinucleotide - reduced + O2 → (3,4-dihydroxyphenyl)acetate + Water + Nicotinamide adenine dinucleotide  (cytosol)
   Genes: EC2733950_RS25770

11. Arogenate dehydrogenase (NAD+), EC 1.3.1.43
   L-Arogenate + Nicotinamide adenine dinucleotide ⇌ Carbon dioxide + Nicotinamide adenine dinucleotide - reduced + L-tyrosine  (cytosol)
   Genes: 1125635.3.3091_10_23.peg

12. 2-iminoacetate synthase
   S-Adenosyl-L-methionine + Nicotinamide adenine dinucleotide phosphate - reduced + L-tyrosine ⇌ 5-Deoxyadenosine + proton + Iminoglycine + L-methionine + Nicotinamide adenine dinucleotide phosphate + p-Cresol  (cytosol)
   Genes: 1125635.3.4609.peg

13. Tyrosine Transaminase, EC 2.6.1.1, 2.6.1.5, 2.6.1.57, 2.6.1.9
   2-Oxoglutarate + L-tyrosine ⇌ 3-(4-hydroxyphenyl)pyruvate + L-glutamate  (cytosol)
   Genes: 1125635.3.1353_21.peg or 1125635.3.2494_20.peg or 1125635.3.4681_16.peg or 1125635.3.5066_21.peg

14. 4-Hydroxyphenylpyruvate:Oxygen Oxidoreductase, EC 1.13.11.27
   3-(4-hydroxyphenyl)pyruvate + O2 → Carbon dioxide + homogentisate  (cytosol)
   Genes: EC2733950_RS24690 or EC2733950_RS24690

15. 3-Maleylpyruvate cis-trans-isomerase
   Maleylpyruvate ⇌ 3-Fumarylpyruvate  (cytosol)
   Genes: WP_000861334.1

16. prephenate dehydrogenase, EC 1.3.1.12
   Nicotinamide adenine dinucleotide + Prephenate → 3-(4-hydroxyphenyl)pyruvate + Carbon dioxide + Nicotinamide adenine dinucleotide - reduced  (cytosol)
   Genes: 1125635.3.3091_10_23.peg

17. PrephenateNADP+ oxidoreductase(decarboxylating), EC 1.3.1.13
   Nicotinamide adenine dinucleotide phosphate + Prephenate → 3-(4-hydroxyphenyl)pyruvate + Carbon dioxide + Nicotinamide adenine dinucleotide phosphate - reduced  (cytosol)
   Genes: EC2733950_RS15680

18. Tyramine:Oxygen Oxidoreductase (Deaminating) (Flavin-Containing) (Cytosol), EC 1.4.3.21, 1.4.3.4, 1.4.9.2, 1.4.99.4
   Water + O2 + Tyramine → (4-hydroxyphenyl)acetaldehyde + Hydrogen peroxide + Ammonium  (cytosol)
   Genes: EC2733950_RS09395

Genes: 1125635.3.4609.peg, EC2733950_RS03480, EC2733950_RS09715, WP_000855625.1, EC2733950_RS08590, EC2733950_RS24975, EC2733950_RS21155, EC2733950_RS24690, EC2733950_RS25770, EC2733950_RS25805, WP_000757512.1, EC2733950_RS25810, EC2733950_RS25795, EC2733950_RS25785, WP_000431702.1, EC2733950_RS25800, WP_001506574.1, WP_000679090.1, 1125635.3.3091_10_23.peg, WP_000861334.1, WP_001401543.1, EC2733950_RS25790, EC2733950_RS15680, EC2733950_RS09395, 1125635.3.1353_21.peg, 1125635.3.2494_20.peg, 1125635.3.4681_16.peg, 1125635.3.5066_21.peg

Subsystem: Tyrosine metabolism